One subsystem of KBase model GCF_000022725.1, a genome-scale metabolic model of Bartonella grahamii as4aup: 4 reactions and 2 genes.
The model file names no subsystems; reactions are grouped by the subsystem or pathway that their identifiers have in BiGG, VMH, KEGG or MetaCyc, so a group may be only a fragment of its pathway.

1. (S)-3-Hydroxyisobutyryl-CoA hydrolase, EC 3.1.2.4
   H2O + (S)-3-Hydroxyisobutyryl-CoA => CoA + H+ + 3-Hydroxyisobutyrate  (cytosol)
   Genes: BGR_RS05160
   KEGG R05064

2. L-Isoleucine:2-oxoglutarate aminotransferase, EC 2.6.1.42
   2-Oxoglutarate + L-Isoleucine <=> L-Glutamate + 3MOP  (cytosol)
   Genes: BGR_RS05885
   KEGG R02199

3. L-Valine:2-oxoglutarate aminotransferase, EC 2.6.1.42, 2.6.1.6
   2-Oxoglutarate + L-Valine <=> L-Glutamate + 3-Methyl-2-oxobutanoate  (cytosol)
   Genes: BGR_RS05885
   KEGG R01214

4. L-Leucine:2-oxoglutarate aminotransferase, EC 2.6.1.42, 2.6.1.6, 2.6.1.67
   2-Oxoglutarate + L-Leucine <=> L-Glutamate + 4MOP  (cytosol)
   Genes: BGR_RS05885
   KEGG R01090

Subsystem: Valine, leucine and isoleucine degradation